Organism: Mus musculus
Category: Metabolic

## Description
A triglyceride (TG, triacylglycerol, TAG, or triacylglyceride) is an ester derived from glycerol and three fatty acids. Triglycerides are the main constituents of body fat in humans and other animals, as well as vegetable fat. They are also present in the blood to enable the bidirectional transference of adipose fat and blood glucose from the liver, and are a major component of human skin oils (Wikipedia). De novo biosynthesis of triglycerides is also known as the phosphatidic acid pathway, and it is mainly associated with the liver and adipose tissue. All membrane-localized enzymes are coloured dark green in the image. First, dihydroxyacetone phosphate (or glycerone phosphate) from glycolysis is used by the cytosolic enzyme glycerol-3-phosphate dehydrogenase [NAD(+)] to synthesize sn-glycerol 3-phosphate. Second, the mitochondrial outer membrane enzyme glycerol-3-phosphate acyltransferase esterifies an acyl-group to the sn-1 position of sn-glycerol 3-phosphate to form 1-acyl-sn-glycerol 3-phosphate (lysophosphatidic acid or LPA). The next three steps are localized to the endoplasmic reticulum membrane. The enzyme 1-acyl-sn-glycerol-3-phosphate acyltransferase converts LPA into phosphatidic acid (1,2-diacyl-sn-glycerol 3-phosphate) by esterifying an acyl-group to the sn-2 position of the glycerol backbone. Next, magnesium-dependent phosphatidate phosphatase catalyzes the conversion of phosphatidic acid into diacylglycerol. Last, the enzyme diacylglycerol O-acyltransferase synthesizes triacylglycerol from diacylglycerol and a fatty acyl-CoA.

## Reactions and transport
1. NADH + Dihydroxyacetone phosphate + Hydrogen Ion => NAD + Glycerol 3-phosphate; enzyme: Glycerol-3-phosphate dehydrogenase [NAD(+)], cytoplasmic (Gpd1)
2. Eicosanoyl-CoA + Glycerol 3-phosphate => Coenzyme A + LPA(20:0/0:0); enzyme: Glycerol-3-phosphate acyltransferase 1, mitochondrial (Gpam)
3. Transport: LPA(20:0/0:0) [Mitochondrial Outer Membrane] => LPA(20:0/0:0) [Endoplasmic Reticulum Membrane]
4. LPA(20:0/0:0) + Docosanoyl-CoA => Coenzyme A + PA(20:0/22:0); enzyme: 1-acyl-sn-glycerol-3-phosphate acyltransferase beta (Agpat2)
5. Water + PA(20:0/22:0) => Phosphate + DG(20:0/22:0/0:0); enzyme: Phosphatidate phosphatase LPIN1 (Lpin1)
6. Isoheptadecanoyl-CoA + DG(20:0/22:0/0:0) => Coenzyme A + TG(20:0/22:0/i-17:0); enzyme: Diacylglycerol O-acyltransferase 1 (Dgat1)

## Linked pathways
Glycolysis via Dihydroxyacetone phosphate

## Proteins
Diacylglycerol O-acyltransferase 1 (Dgat1, Q9Z2A7); Glycerol-3-phosphate acyltransferase 1, mitochondrial (Gpam, Q61586); Phosphatidate phosphatase LPIN1 (Lpin1, Q91ZP3); 1-acyl-sn-glycerol-3-phosphate acyltransferase beta (Agpat2, Q8K3K7); Glycerol-3-phosphate dehydrogenase [NAD(+)], cytoplasmic (Gpd1, P13707)

## Metabolites
Coenzyme A; DG(20:0/22:0/0:0); Dihydroxyacetone phosphate; Docosanoyl-CoA; Eicosanoyl-CoA; Glycerol 3-phosphate; Hydrogen Ion; Isoheptadecanoyl-CoA; LPA(20:0/0:0); NAD; NADH; PA(20:0/22:0); Phosphate; TG(20:0/22:0/i-17:0); Water

Pathway: De Novo Triacylglycerol Biosynthesis TG(20:0/22:0/i-17:0) (SMP0101947, PW102987)